SRR9219827.asm1 (Gibbons-Lab/2021_microbiome_course_data): Transport, Inner Membrane (part 2 of 2)
Organism: an organism or community that the file does not name
200 reactions and 97 genes.
The model file names no subsystems; reactions are grouped by the subsystem or pathway that their identifiers have in BiGG, VMH, KEGG or MetaCyc, so a group may be only a fragment of its pathway.

reaction | equation | compartment | EC | gene rule | PMID
Manganese (Mn+2) transport in via proton symport (periplasm) | H+ [periplasm] + Manganese [periplasm] → H+ [cytosol] + Manganese [cytosol] | several | - | k141_14_112 or k141_27_4 | -
NMN permease (periplasm) | NMN [periplasm] → NMN [cytosol] | several | - | k141_14_29 | -
Nitrate transport via ABC system (periplasm) | ATP [cytosol] + H2O [cytosol] + Nitrate [periplasm] → ADP [cytosol] + H+ [cytosol] + Nitrate [cytosol] + Phosphate [cytosol] | several | 3.6.3.26 | k141_14_153 or (k141_29_261 and k141_33_151) or (k141_29_261 and k141_33_173) | -
Ornithine transport via ABC system (periplasm) | ATP [cytosol] + H2O [cytosol] + Ornithine [periplasm] → ADP [cytosol] + H+ [cytosol] + Ornithine [cytosol] + Phosphate [cytosol] | several | 3.6.3.21 | k141_7_4 or (k141_29_132 and k141_33_425) or (k141_29_132 and k141_7_4) or (k141_33_424 and k141_33_425) or (k141_16_15 and k141_29_128 and k141_29_35) or (k141_29_132 and k141_33_423 and k141_33_425) | -
Phosphatidate transport via ABC system (n-C12:0, periplasm) | ATP [cytosol] + H2O [cytosol] + 1,2-didodecanoyl-sn-glycerol 3-phosphate [cytosol] → ADP [cytosol] + H+ [cytosol] + 1,2-didodecanoyl-sn-glycerol 3-phosphate [periplasm] + Phosphate [cytosol] | several | - | k141_20_13 or k141_20_14 | -
Phosphatidate transport via ABC system (n-C14:0, periplasm) | ATP [cytosol] + H2O [cytosol] + 1,2-ditetradecanoyl-sn-glycerol 3-phosphate [cytosol] → ADP [cytosol] + H+ [cytosol] + 1,2-ditetradecanoyl-sn-glycerol 3-phosphate [periplasm] + Phosphate [cytosol] | several | - | k141_20_13 or k141_20_14 | -
Phosphatidate transport via ABC system (n-C14:1, periplasm) | ATP [cytosol] + H2O [cytosol] + 1,2-ditetradec-7-enoyl-sn-glycerol 3-phosphate [cytosol] → ADP [cytosol] + H+ [cytosol] + 1,2-ditetradec-7-enoyl-sn-glycerol 3-phosphate [periplasm] + Phosphate [cytosol] | several | - | k141_20_13 or k141_20_14 | -
Phosphatidate transport via ABC system (n-C16:0, periplasm) | ATP [cytosol] + H2O [cytosol] + 1,2-dihexadecanoyl-sn-glycerol 3-phosphate [cytosol] → ADP [cytosol] + H+ [cytosol] + 1,2-dihexadecanoyl-sn-glycerol 3-phosphate [periplasm] + Phosphate [cytosol] | several | - | k141_20_13 or k141_20_14 | -
Phosphatidate transport via ABC system (n-C16:1, periplasm) | ATP [cytosol] + H2O [cytosol] + 1,2-dihexadec-9-enoyl-sn-glycerol 3-phosphate [cytosol] → ADP [cytosol] + H+ [cytosol] + 1,2-dihexadec-9-enoyl-sn-glycerol 3-phosphate [periplasm] + Phosphate [cytosol] | several | - | k141_20_13 or k141_20_14 | -
Phosphatidate transport via ABC system (n-C18:0, periplasm) | ATP [cytosol] + H2O [cytosol] + 1,2-dioctadecanoyl-sn-glycerol 3-phosphate [cytosol] → ADP [cytosol] + H+ [cytosol] + 1,2-dioctadecanoyl-sn-glycerol 3-phosphate [periplasm] + Phosphate [cytosol] | several | - | k141_20_13 or k141_20_14 | -
Phosphatidate transport via ABC system (n-C18:1, periplasm) | ATP [cytosol] + H2O [cytosol] + 1,2-dioctadec-11-enoyl-sn-glycerol 3-phosphate [cytosol] → ADP [cytosol] + H+ [cytosol] + 1,2-dioctadec-11-enoyl-sn-glycerol 3-phosphate [periplasm] + Phosphate [cytosol] | several | - | k141_20_13 or k141_20_14 | -
Phosphatidylethanolamine transport via ABC system (n-C12:0, periplasm) | ATP [cytosol] + H2O [cytosol] + Phosphatidylethanolamine (didodecanoyl, n-C12:0) [cytosol] → ADP [cytosol] + H+ [cytosol] + Phosphatidylethanolamine (didodecanoyl, n-C12:0) [periplasm] + Phosphate [cytosol] | several | - | k141_20_13 or k141_20_14 | -
Phosphatidylethanolamine transport via ABC system (n-C14:0, periplasm) | ATP [cytosol] + H2O [cytosol] + Phosphatidylethanolamine (ditetradecanoyl, n-C14:0) [cytosol] → ADP [cytosol] + H+ [cytosol] + Phosphatidylethanolamine (ditetradecanoyl, n-C14:0) [periplasm] + Phosphate [cytosol] | several | - | k141_20_13 or k141_20_14 | -
Phosphatidylethanolamine transport via ABC system (n-C14:1, periplasm) | ATP [cytosol] + H2O [cytosol] + Phosphatidylethanolamine (ditetradec-7-enoyl, n-C14:1) [cytosol] → ADP [cytosol] + H+ [cytosol] + Phosphatidylethanolamine (ditetradec-7-enoyl, n-C14:1) [periplasm] + Phosphate [cytosol] | several | - | k141_20_13 or k141_20_14 | -
Phosphatidylethanolamine transport via ABC system (n-C16:0, periplasm) | ATP [cytosol] + H2O [cytosol] + Phosphatidylethanolamine (dihexadecanoyl, n-C16:0) [cytosol] → ADP [cytosol] + H+ [cytosol] + Phosphatidylethanolamine (dihexadecanoyl, n-C16:0) [periplasm] + Phosphate [cytosol] | several | - | k141_20_13 or k141_20_14 | -
Phosphatidylethanolamine transport via ABC system (n-C16:1, periplasm) | ATP [cytosol] + H2O [cytosol] + Phosphatidylethanolamine (dihexadec-9enoyl, n-C16:1) [cytosol] → ADP [cytosol] + H+ [cytosol] + Phosphatidylethanolamine (dihexadec-9enoyl, n-C16:1) [periplasm] + Phosphate [cytosol] | several | - | k141_20_13 or k141_20_14 | -
Phosphatidylethanolamine transport via ABC system (n-C18:0, periplasm) | ATP [cytosol] + H2O [cytosol] + Phosphatidylethanolamine (dioctadecanoyl, n-C18:0) [cytosol] → ADP [cytosol] + H+ [cytosol] + Phosphatidylethanolamine (dioctadecanoyl, n-C18:0) [periplasm] + Phosphate [cytosol] | several | - | k141_20_13 or k141_20_14 | -
Phosphatidylethanolamine transport via ABC system (n-C18:1, periplasm) | ATP [cytosol] + H2O [cytosol] + Phosphatidylethanolamine (dioctadec-11-enoyl, n-C18:1) [cytosol] → ADP [cytosol] + H+ [cytosol] + Phosphatidylethanolamine (dioctadec-11-enoyl, n-C18:1) [periplasm] + Phosphate [cytosol] | several | - | k141_20_13 or k141_20_14 | -
Phosphatidylglycerol transport via ABC system (n-C12:0, periplasm) | ATP [cytosol] + H2O [cytosol] + Phosphatidylglycerol (didodecanoyl, n-C12:0) [cytosol] → ADP [cytosol] + H+ [cytosol] + Phosphatidylglycerol (didodecanoyl, n-C12:0) [periplasm] + Phosphate [cytosol] | several | - | k141_20_13 or k141_20_14 | -
Phosphatidylglycerol transport via ABC system (n-C14:0, periplasm) | ATP [cytosol] + H2O [cytosol] + Phosphatidylglycerol (ditetradecanoyl, n-C14:0) [cytosol] → ADP [cytosol] + H+ [cytosol] + Phosphatidylglycerol (ditetradecanoyl, n-C14:0) [periplasm] + Phosphate [cytosol] | several | - | k141_20_13 or k141_20_14 | -
Phosphatidylglycerol transport via ABC system (n-C14:1, periplasm) | ATP [cytosol] + H2O [cytosol] + Phosphatidylglycerol (ditetradec-7-enoyl, n-C14:1) [cytosol] → ADP [cytosol] + H+ [cytosol] + Phosphatidylglycerol (ditetradec-7-enoyl, n-C14:1) [periplasm] + Phosphate [cytosol] | several | - | k141_20_13 or k141_20_14 | -
Phosphatidylglycerol transport via ABC system (n-C16:0, periplasm) | ATP [cytosol] + H2O [cytosol] + Phosphatidylglycerol (dihexadecanoyl, n-C16:0) [cytosol] → ADP [cytosol] + H+ [cytosol] + Phosphatidylglycerol (dihexadecanoyl, n-C16:0) [periplasm] + Phosphate [cytosol] | several | - | k141_20_13 or k141_20_14 | -
Phosphatidylglycerol transport via ABC system (n-C16:1, periplasm) | ATP [cytosol] + H2O [cytosol] + Phosphatidylglycerol (dihexadec-9-enoyl, n-C16:1) [cytosol] → ADP [cytosol] + H+ [cytosol] + Phosphatidylglycerol (dihexadec-9-enoyl, n-C16:1) [periplasm] + Phosphate [cytosol] | several | - | k141_20_13 or k141_20_14 | -
Phosphatidylglycerol transport via ABC system (n-C18:0, periplasm) | ATP [cytosol] + H2O [cytosol] + Phosphatidylglycerol (dioctadecanoyl, n-C18:0) [cytosol] → ADP [cytosol] + H+ [cytosol] + Phosphatidylglycerol (dioctadecanoyl, n-C18:0) [periplasm] + Phosphate [cytosol] | several | - | k141_20_13 or k141_20_14 | -
Phosphatidylglycerol transport via ABC system (n-C18:1, periplasm) | ATP [cytosol] + H2O [cytosol] + Phosphatidylglycerol (dioctadec-11-enoyl, n-C18:1) [cytosol] → ADP [cytosol] + H+ [cytosol] + Phosphatidylglycerol (dioctadec-11-enoyl, n-C18:1) [periplasm] + Phosphate [cytosol] | several | - | k141_20_13 or k141_20_14 | -
Phosphatidylglycerophosphate transport via ABC system (n-C12:0, periplasm) | ATP [cytosol] + H2O [cytosol] + Phosphatidylglycerophosphate (didodecanoyl, n-C12:0) [cytosol] → ADP [cytosol] + H+ [cytosol] + Phosphatidylglycerophosphate (didodecanoyl, n-C12:0) [periplasm] + Phosphate [cytosol] | several | - | k141_20_13 or k141_20_14 | -
Phosphatidylglycerophosphate transport via ABC system (n-C14:0, periplasm) | ATP [cytosol] + H2O [cytosol] + Phosphatidylglycerophosphate (ditetradecanoyl, n-C14:0) [cytosol] → ADP [cytosol] + H+ [cytosol] + Phosphatidylglycerophosphate (ditetradecanoyl, n-C14:0) [periplasm] + Phosphate [cytosol] | several | - | k141_20_13 or k141_20_14 | -
Phosphatidylglycerophosphate transport via ABC system (n-C14:1, periplasm) | ATP [cytosol] + H2O [cytosol] + Phosphatidylglycerophosphate (ditetradec-7-enoyl, n-C14:1) [cytosol] → ADP [cytosol] + H+ [cytosol] + Phosphatidylglycerophosphate (ditetradec-7-enoyl, n-C14:1) [periplasm] + Phosphate [cytosol] | several | - | k141_20_13 or k141_20_14 | -
Phosphatidylglycerophosphate transport via ABC system (n-C16:0, periplasm) | ATP [cytosol] + H2O [cytosol] + Phosphatidylglycerophosphate (dihexadecanoyl, n-C16:0) [cytosol] → ADP [cytosol] + H+ [cytosol] + Phosphatidylglycerophosphate (dihexadecanoyl, n-C16:0) [periplasm] + Phosphate [cytosol] | several | - | k141_20_13 or k141_20_14 | -
Phosphatidylglycerophosphate transport via ABC system (n-C16:1, periplasm) | ATP [cytosol] + H2O [cytosol] + Phosphatidylglycerophosphate (dihexadec-9-enoyl, n-C16:1) [cytosol] → ADP [cytosol] + H+ [cytosol] + Phosphatidylglycerophosphate (dihexadec-9-enoyl, n-C16:1) [periplasm] + Phosphate [cytosol] | several | - | k141_20_13 or k141_20_14 | -
Phosphatidylglycerophosphate transport via ABC system (n-C18:0, periplasm) | ATP [cytosol] + H2O [cytosol] + Phosphatidylglycerophosphate (dioctadecanoyl, n-C18:0) [cytosol] → ADP [cytosol] + H+ [cytosol] + Phosphatidylglycerophosphate (dioctadecanoyl, n-C18:0) [periplasm] + Phosphate [cytosol] | several | - | k141_20_13 or k141_20_14 | -
Phosphatidylglycerophosphate transport via ABC system (n-C18:1, periplasm) | ATP [cytosol] + H2O [cytosol] + Phosphatidylglycerophosphate (dioctadec-11-enoyl, n-C18:1) [cytosol] → ADP [cytosol] + H+ [cytosol] + Phosphatidylglycerophosphate (dioctadec-11-enoyl, n-C18:1) [periplasm] + Phosphate [cytosol] | several | - | k141_20_13 or k141_20_14 | -
Na+/Propionate symporter (periplasm) | Sodium [periplasm] + Propionate (n-C3:0) [periplasm] → Sodium [cytosol] + Propionate (n-C3:0) [cytosol] | several | - | k141_25_58 | -
L-proline transport via ABC system (periplasm) | ATP [cytosol] + H2O [cytosol] + L-Proline [periplasm] → ADP [cytosol] + H+ [cytosol] + Phosphate [cytosol] + L-Proline [cytosol] | several | - | k141_14_160 or k141_29_38 or k141_29_47 or (k141_14_160 and k141_9_34) or (k141_29_129 and k141_29_33 and k141_33_424) or (k141_33_400 and k141_33_401 and k141_33_402 and k141_33_403) | -
L-proline reversible transport via proton symport (periplasm) | H+ [periplasm] + L-Proline [periplasm] → H+ [cytosol] + L-Proline [cytosol] | several | - | k141_25_3 or k141_29_122 | -
Na+/Proline-L symporter (periplasm) | Sodium [periplasm] + L-Proline [periplasm] → Sodium [cytosol] + L-Proline [cytosol] | several | - | k141_25_58 | -
Putrescine transport via ABC system (periplasm) | ATP [cytosol] + H2O [cytosol] + Putrescine [periplasm] → ADP [cytosol] + H+ [cytosol] + Phosphate [cytosol] + Putrescine [cytosol] | several | 3.6.3.31 | k141_16_23 or k141_23_153 or k141_33_126 or k141_33_418 or (k141_29_2 and k141_33_126) | -
Putrescine transport in via proton symport | H+ [periplasm] + Putrescine [periplasm] → H+ [cytosol] + Putrescine [cytosol] | several | - | k141_29_23 | -
Quinate transport (periplasm) | Quinate [periplasm] ⇌ Quinate [cytosol] | several | - | - | -
Quinateproton symport transport | H+ [periplasm] + Quinate [periplasm] → H+ [cytosol] + Quinate [cytosol] | several | - | k141_25_10 | -
R 3 Hydroxy acid transport diffusion C100   periplasm | 3 hydroxydecanoic acid [periplasm] ⇌ 3 hydroxydecanoic acid [cytosol] | several | - | - | -
R 3 Hydroxy acid transport diffusion C101   periplasm | 3 Hydroxy 4Z decenic acid [periplasm] ⇌ 3 Hydroxy 4Z decenic acid [cytosol] | several | - | - | -
R 3 Hydroxy acid transport diffusion C140   periplasm | 3 Hydroxytetradecanoic acid [periplasm] ⇌ 3 Hydroxytetradecanoic acid [cytosol] | several | - | - | -
R 3 Hydroxy acid transport diffusion C60   periplasm | 3 hydroxyhexanoic acid [periplasm] ⇌ 3 hydroxyhexanoic acid [cytosol] | several | - | - | -
D-ribose transport via ABC system (periplasm) | ATP [cytosol] + H2O [cytosol] + D-Ribose [periplasm] → ADP [cytosol] + H+ [cytosol] + Phosphate [cytosol] + D-Ribose [cytosol] | several | 3.6.3.17 | k141_29_140 or k141_29_141 or k141_29_142 or (k141_29_140 and k141_29_142) or (k141_29_139 and k141_29_140 and k141_29_141) or (k141_29_139 and k141_29_140 and k141_29_142) or (k141_29_139 and k141_29_141 and k141_29_142) or (k141_29_139 and k141_29_140 and k141_29_141 and k141_29_142) | -
Salmochelin S4 transport via ABC system periplasm | ATP [cytosol] + H2O [cytosol] + Salmochelin-S4 [cytosol] → ADP [cytosol] + H+ [cytosol] + Phosphate [cytosol] + Salmochelin-S4 [periplasm] | several | - | k141_20_14 | -
L-serine via sodium symport (periplasm) | Sodium [periplasm] + L-Serine [periplasm] → Sodium [cytosol] + L-Serine [cytosol] | several | - | k141_33_428 | -
Shikimate transport in via proton symport (periplasm) | H+ [periplasm] + Shikimate [periplasm] → H+ [cytosol] + Shikimate [cytosol] | several | - | k141_25_10 | -
Sulfite transport via ABC system (periplasm) | ATP [cytosol] + H2O [cytosol] + Sulfite [periplasm] → ADP [cytosol] + H+ [cytosol] + Phosphate [cytosol] + Sulfite [cytosol] | several | - | k141_33_173 or (k141_22_28 and k141_33_126) | -
Sucrose transport via PEP:Pyr  (periplasm) | Phosphoenolpyruvate [cytosol] + Sucrose [periplasm] → Pyruvate [cytosol] + Sucrose 6-phosphate [cytosol] | several | - | k141_33_103 | -
L-threonine transport via ABC system (periplasm) | ATP [cytosol] + H2O [cytosol] + L-Threonine [periplasm] → ADP [cytosol] + H+ [cytosol] + Phosphate [cytosol] + L-Threonine [cytosol] | several | - | k141_33_400 and k141_33_401 and k141_33_402 and k141_33_403 | -
L-threonine  via sodium symport (periplasm) | Sodium [periplasm] + L-Threonine [periplasm] → Sodium [cytosol] + L-Threonine [cytosol] | several | - | k141_33_428 | -
Trinitrotoluene transport via diffusion  periplasm to cytosol  irreversible | 2 4 6 Trinitrotoluene [periplasm] → 2 4 6 Trinitrotoluene [cytosol] | several | - | - | -
Trehalose transport via PEP:Pyr PTS (periplasm) | Phosphoenolpyruvate [cytosol] + Trehalose [periplasm] → Pyruvate [cytosol] + Alpha,alpha'-Trehalose 6-phosphate [cytosol] | several | 2.7.1.69 | k141_33_103 or k141_33_306 | -
UHBZ1t LPAREN pp RPAREN | 4-Hydroxybenzoate [periplasm] + H+ [periplasm] → 4-Hydroxybenzoate [cytosol] + H+ [cytosol] | several | - | k141_23_101 | -
Uric acid transporter | H+ [periplasm] + Urate [periplasm] → H+ [cytosol] + Urate [cytosol] | several | - | k141_29_256 | -
Uracil transport in via proton symport (periplasm) | H+ [periplasm] + Uracil [periplasm] → H+ [cytosol] + Uracil [cytosol] | several | - | k141_29_181 or k141_29_256 | -
Urea transport via facilitate diffusion (periplasm) | Urea [periplasm] ⇌ Urea [cytosol] | several | - | k141_32_36 | -
L-valine transport via ABC system (periplasm) | ATP [cytosol] + H2O [cytosol] + L-Valine [periplasm] → ADP [cytosol] + H+ [cytosol] + Phosphate [cytosol] + L-Valine [cytosol] | several | - | (k141_29_129 and k141_29_33 and k141_33_424) or (k141_33_400 and k141_33_401 and k141_33_402 and k141_33_403) | -
Xanthine transport in via proton symport (periplasm) | H+ [periplasm] + Xanthine [periplasm] → H+ [cytosol] + Xanthine [cytosol] | several | - | k141_29_181 or k141_29_256 | -
D-xylose transport via ABC system (periplasm) | ATP [cytosol] + H2O [cytosol] + D-Xylose [periplasm] → ADP [cytosol] + H+ [cytosol] + Phosphate [cytosol] + D-Xylose [cytosol] | several | - | k141_29_141 or (k141_14_166 and k141_29_141) | -
D-xylose transport in via proton symport (periplasm) | H+ [periplasm] + D-Xylose [periplasm] → H+ [cytosol] + D-Xylose [cytosol] | several | - | k141_23_101 | -
Autoinducer-2 ABC transporter | ATP [cytosol] + H2O [cytosol] + (2R,4S)-2-methyl-2,3,3,4-tetrahydroxytetrahydrofuran [periplasm] → ADP [cytosol] + H+ [cytosol] + (2R,4S)-2-methyl-2,3,3,4-tetrahydroxytetrahydrofuran [cytosol] + Phosphate [cytosol] | several | - | k141_14_166 and k141_29_142 | -
Quorum signal AI-2 exporter | (2R,4S)-2-methyl-2,3,3,4-tetrahydroxytetrahydrofuran [cytosol] → (2R,4S)-2-methyl-2,3,3,4-tetrahydroxytetrahydrofuran [periplasm] | several | - | - | -
L-arabinose transport via ABC system (periplasm) | L-Arabinose [periplasm] + ATP [cytosol] + H2O [cytosol] → ADP [cytosol] + L-Arabinose [cytosol] + H+ [cytosol] + Phosphate [cytosol] | several | 3.6.3.17 | k141_29_140 | -
L-arabinose transport via proton antiport (periplasm) | L-Arabinose [cytosol] + H+ [periplasm] → L-Arabinose [periplasm] + H+ [cytosol] | several | - | k141_23_154 or k141_29_143 | -
Cadmium (Cd+2) transport out via proton antiport (periplasm) | Cadmium [cytosol] + H+ [periplasm] + Potassium [periplasm] → Cadmium [periplasm] + H+ [cytosol] + Potassium [cytosol] | several | - | k141_23_145 | -
Ammonium transport out via K+ antiport (periplasm) | Potassium [cytosol] + Ammonium [periplasm] → Potassium [periplasm] + Ammonium [cytosol] | several | - | k141_33_35 | -
Cobalt transport out via proton antiporter (periplasm) | Co2+ [cytosol] + H+ [periplasm] + Potassium [periplasm] → Co2+ [periplasm] + H+ [cytosol] + Potassium [cytosol] | several | - | k141_23_145 | -
Nickel transport out via antiport (periplasm) | H+ [periplasm] + Potassium [periplasm] + Nickel [cytosol] → H+ [cytosol] + Potassium [cytosol] + Nickel [periplasm] | several | - | k141_23_145 | -
Zinc transport out via antiport (periplasm) | H+ [periplasm] + Potassium [periplasm] + Zinc [cytosol] → H+ [cytosol] + Potassium [cytosol] + Zinc [periplasm] | several | - | k141_23_145 | -
D-carnitine transport via ABC system (periplasm) | ATP [cytosol] + D-Carnitine [periplasm] + H2O [cytosol] → ADP [cytosol] + D-Carnitine [cytosol] + H+ [cytosol] + Phosphate [cytosol] | several | - | k141_14_160 or k141_29_38 or (k141_14_160 and k141_9_34) | -
L-carnitine/D-carnitine antiporter (periplasm) | D-Carnitine [cytosol] + L-Carnitine [periplasm] → D-Carnitine [periplasm] + L-Carnitine [cytosol] | several | - | - | -
D-carnitine outward transport (H+ antiport) | D-Carnitine [periplasm] + H+ [periplasm] → D-Carnitine [cytosol] + H+ [cytosol] | several | - | k141_29_122 | -
Chromate transport via ABC system (periplasm) | ATP [cytosol] + Chromate [periplasm] + H2O [cytosol] → ADP [cytosol] + Chromate [cytosol] + H+ [cytosol] + Phosphate [cytosol] | several | - | k141_33_173 or (k141_22_28 and k141_33_126) | -
Chromate transport out via proton antiport (cytoplasm to periplasm) | Chromate [cytosol] + H+ [periplasm] → Chromate [periplasm] + H+ [cytosol] | several | - | - | -
L-cysteine export via ABC system (cytoplasm to periplasm) | ATP [cytosol] + L-Cysteine [cytosol] + H2O [cytosol] → ADP [cytosol] + L-Cysteine [periplasm] + H+ [cytosol] + Phosphate [cytosol] | several | 3.6.3.21 | k141_32_99 or (k141_23_8 and k141_32_99) | -
L-cysteine uptake via ABC system (periplasm) | ATP [cytosol] + L-Cysteine [periplasm] + H2O [cytosol] → ADP [cytosol] + L-Cysteine [cytosol] + H+ [cytosol] + Phosphate [cytosol] | several | 3.6.3.21 | (k141_29_127 and k141_7_4) or (k141_29_32 and k141_7_4) | -
D-arabinose transport via ABC system (periplasm) | D Arabinose [periplasm] + ATP [cytosol] + H2O [cytosol] → ADP [cytosol] + D Arabinose [cytosol] + H+ [cytosol] + Phosphate [cytosol] | several | - | k141_29_140 | -
D-arabinose transport via proton antiport (periplasm) | D Arabinose [cytosol] + H+ [periplasm] → D Arabinose [periplasm] + H+ [cytosol] | several | - | - | -
Glycine betaine transport via ABC system (periplasm) | ATP [cytosol] + Glycine betaine [periplasm] + H2O [cytosol] → ADP [cytosol] + Glycine betaine [cytosol] + H+ [cytosol] + Phosphate [cytosol] | several | - | k141_29_38 or k141_33_418 | -
Glycine betaine transport via proton antiport (periplasm) | Glycine betaine [cytosol] + H+ [periplasm] → Glycine betaine [periplasm] + H+ [cytosol] | several | - | - | -
Glycine betaine transport via proton symport (periplasm) | Glycine betaine [periplasm] + H+ [periplasm] → Glycine betaine [cytosol] + H+ [cytosol] | several | - | k141_29_122 | -
Glycine transport in via proton symport (periplasm) | Glycine [periplasm] + H+ [periplasm] → Glycine [cytosol] + H+ [cytosol] | several | - | k141_33_6 | -
Glycine transport via facillitated diffusion | Glycine [cytosol] ⇌ Glycine [periplasm] | several | - | k141_32_36 | -
Glutathione export via ABC system (cytoplasm to periplasm) | ATP [cytosol] + Reduced glutathione [cytosol] + H2O [cytosol] → ADP [cytosol] + Reduced glutathione [periplasm] + H+ [cytosol] + Phosphate [cytosol] | several | - | k141_20_13 or k141_32_99 or (k141_23_8 and k141_32_99) | -
Reduced glutathione via ABC system (periplasm) | ATP [cytosol] + Reduced glutathione [periplasm] + H2O [cytosol] → ADP [cytosol] + Reduced glutathione [cytosol] + H+ [cytosol] + Phosphate [cytosol] | several | - | k141_23_120 and k141_23_90 and k141_23_91 | -
Lactose transport via proton aniport (periplasm) | H+ [periplasm] + Lactose [cytosol] → H+ [cytosol] + Lactose [periplasm] | several | - | k141_23_154 or k141_29_143 | -
Lactose transport via proton symport (periplasm) | H+ [periplasm] + Lactose [periplasm] → H+ [cytosol] + Lactose [cytosol] | several | - | k141_23_190 | -
Melibiose transport in via symport (periplasm) | H+ [periplasm] + Melibiose [periplasm] → H+ [cytosol] + Melibiose [cytosol] | several | - | k141_13_9 | -
Melibiose transport in via antiport (periplasm) | H+ [periplasm] + Melibiose [cytosol] → H+ [cytosol] + Melibiose [periplasm] | several | - | k141_23_154 or k141_29_143 | -
L-phenylalanine reversible transport via proton symport (periplasm) | H+ [periplasm] + L-Phenylalanine [periplasm] → H+ [cytosol] + L-Phenylalanine [cytosol] | several | - | k141_25_27 or k141_25_3 | -
L-phenylalanine transport out (periplasm) | L-Phenylalanine [cytosol] → L-Phenylalanine [periplasm] | several | - | k141_25_27 | -
Spermidine transport via ABC system (periplasm) | ATP [cytosol] + H2O [cytosol] + Spermidine [periplasm] → ADP [cytosol] + H+ [cytosol] + Phosphate [cytosol] + Spermidine [cytosol] | several | 3.6.3.31 | k141_16_23 or k141_33_126 or (k141_29_2 and k141_33_126) | -
Spermidine transport out via proton antiport (periplasm) | H+ [periplasm] + Spermidine [cytosol] → H+ [cytosol] + Spermidine [periplasm] | several | - | - | -
L-tryptophan reversible transport via proton symport (periplasm) | H+ [periplasm] + L-Tryptophan [periplasm] → H+ [cytosol] + L-Tryptophan [cytosol] | several | - | k141_25_27 or k141_25_3 | -
L-tryptophan transport out (periplasm) | L-Tryptophan [cytosol] → L-Tryptophan [periplasm] | several | - | k141_25_27 | -
L-tyrosine reversible transport via proton symport (periplasm) | H+ [periplasm] + L-Tyrosine [periplasm] → H+ [cytosol] + L-Tyrosine [cytosol] | several | - | k141_25_27 or k141_25_3 | -
L-tyrosine transport out (periplasm) | L-Tyrosine [cytosol] → L-Tyrosine [periplasm] | several | - | k141_25_27 | -